# Streptomycin biosynthesis - Pseudomonas aeruginosa RP73
KEGG pathway prp00521
Organism: Pseudomonas aeruginosa RP73 (Prokaryotes > Bacteria > other Gammaproteobacteria > Pseudomonas)
Derived from the reference map by orthology, which does not show that the pathway is active here.
Class: Metabolism > Biosynthesis of other secondary metabolites

Streptomycin is an aminocyclitol-aminoglycoside antibiotic produced by Streptomyces griseus. Streptomycin consists of aminocyclitol (streptidine), 6-deoxyhexose (streptose), and N-methyl-L-glucosamine moieties, which are formed by independent biosynthetic pathways. All of the moieties are derived from D-glucose. The streptidine moiety is synthesized via myo-inositol, which is then oxidized at C-1 and transaminated to give scyllo-inosamine. After phosphorylation, the compound is transamidinated by arginine. The same procedure is repeated at the C-3 position. The streptose moiety is made from D-glucose via a dTDP-glucose pathway. The exact biosynthetic route for the N-methyl-L-glucosamine moiety is unknown, though the biosynthetic gene cluster have been proposed.

dTDP-L-Rha biosynthesis, Glc-1P => dTDP-L-Rha (module M00793, complete in this genome)
(1) D-Glucose 1-phosphate => dTDP-glucose. dTTP + D-Glucose 1-phosphate <=> Diphosphate + dTDP-glucose (R02328, EC 2.7.7.24). Catalysed by glucose-1-phosphate thymidylyltransferase: M062_27230.
(2) dTDP-glucose => dTDP-4-oxo-6-deoxy-D-glucose. dTDP-glucose <=> dTDP-4-oxo-6-deoxy-D-glucose + H2O (R06513, EC 4.2.1.46). Catalysed by dTDP-glucose 4,6-dehydratase: M062_27220.
(3) dTDP-4-oxo-6-deoxy-D-glucose <=> dTDP-4-dehydro-beta-L-rhamnose (R06514, EC 5.1.3.13). Catalysed by dTDP-4-dehydrorhamnose 3,5-epimerase: M062_27235.
(4) dTDP-4-dehydro-beta-L-rhamnose => dTDP-L-rhamnose. dTDP-L-rhamnose + NADP+ <=> dTDP-4-dehydro-beta-L-rhamnose + NADPH + H+ (R02777, EC 1.1.1.133). Catalysed by dTDP-4-dehydrorhamnose reductase: M062_21465, M062_27225.

Further reactions
  D-Glucose 1-phosphate <=> D-Glucose 6-phosphate (R08639, EC 5.4.2.2). Catalysed by phosphomannomutase / phosphoglucomutase: M062_28035.
  1D-myo-Inositol 3-phosphate => myo-Inositol. 1D-myo-Inositol 3-phosphate + H2O <=> myo-Inositol + Orthophosphate (R01187, EC 3.1.3.25). Catalysed by myo-inositol-1(or 4)-monophosphatase: M062_20175.
  D-Glucose => D-Glucose 6-phosphate. ATP + D-Glucose <=> ADP + D-Glucose 6-phosphate (R00299, EC 2.7.1.2). Catalysed by glucokinase: M062_17050.

Compounds on the reference map, across all species
D-Glucose; D-Glucose 6-phosphate; D-Glucose 1-phosphate; myo-Inositol; Streptomycin; dTDP-4-dehydro-beta-L-rhamnose; 2,4,6/3,5-Pentahydroxycyclohexanone; dTDP-glucose; Streptidine 6-phosphate; Streptomycin 6-phosphate; 1-Amino-1-deoxy-scyllo-inositol; Dihydrostreptomycin 6-phosphate; 1-Amino-1-deoxy-scyllo-inositol 4-phosphate; 1-Guanidino-1-deoxy-scyllo-inositol 4-phosphate; 1D-1-Guanidino-3-amino-1,3-dideoxy-scyllo-inositol; dTDP-L-rhamnose; dTDP-L-dihydrostreptose; 1D-myo-Inositol 3-phosphate; 1-Guanidino-1-deoxy-scyllo-inositol; 1D-1-Guanidino-1-deoxy-3-dehydro-scyllo-inositol; O-(1->4)-alpha-L-Dihydrostreptosyl-streptidine 6-phosphate; NDP-N-methyl-L-glucosamine; N1-Amidinostreptamine 6-phosphate; dTDP-4-oxo-6-deoxy-D-glucose

Modules complete in this genome
  dTDP-L-Rha biosynthesis, Glc-1P => dTDP-L-Rha (M00793)

Related pathways
  Polyketide sugar unit biosynthesis
